A KEGG organism pathway
Organism: Bordetella pertussis Tohama I (Prokaryotes > Bacteria > Betaproteobacteria > Bordetella)
Derived from the reference map by orthology, which does not show that the pathway is active here.

Interactions and regulation (reference wiring, genes placed by orthology)
* Key: -> activation, -| inhibition, => induced expression, =| repressed expression, --- binding, -+- dissociation, ..> indirect effect, -/- lost interaction, ... state change.
* beta-Lactam antibiotics -| mrcA/BP3655 [mrcA]; mrdA; ftsI; the complex of acrB/BP2076 [acrB] + BP2075 [acrA] + cyaE/cusC
* beta-Lactam antibiotics -> ampG (indirect effect)
* ampG -> nagZ (indirect effect)

Genes
* ampG (BP0050): putative integral membrane signal transducer protein [K08218]
* nagZ (BP2080): putative beta-hexosaminidase [K01207; EC 3.2.1.52]
* BP2075: putative efflux system inner membrane protein [K03585]
* acrB (BP0985): acriflavine resistance protein B [K18138]
* BP2076: putative efflux system transmembrane protein [K18138]
* cusC (BP0986): probable outer membrane lipoprotein [K18139]
* cyaE (BP0763): cyclolysin secretion protein [K12340]
* BP3655: penicillin-binding protein 1A [K05366; EC 2.4.99.28, 3.4.16.4]
* mrcA (BP0905): penicillin-binding protein 1A [K05366; EC 2.4.99.28, 3.4.16.4]
* mrdA (BP0377): penicillin-binding protein 2 [K05515; EC 3.4.16.4]
* ftsI (BP3028): peptidoglycan synthetase precursor [K03587; EC 3.4.16.4]

The pathway described above: beta-Lactam resistance - Bordetella pertussis Tohama I
KEGG pathway bpe01501
Class: Human Diseases > Drug resistance: antimicrobial

The beta-lactam antibiotics are the most widely used group of antibiotics, which exert their effect by interfering with the structural crosslinking of peptidoglycans in bacterial cell walls. Over the past decades, a rapid increase in the number of beta-lactam-resistant clinical isolates is observed. Bacterial resistance to beta-lactam antibiotics can be achieved by any of the following strategies: producing inactivating enzymes called beta-lactamases, altering the beta-lactam targets of penicillin-binding proteins (PBPs), reducing transport of beta-lactams into the periplasmic space via changes in porins, and using the mechanisms for exclusion of beta-lactams by way of efflux pumps. Resistance may result from intrinsic properties of organisms, through gene mutations, and through plasmid- and transposon-specified genes.
